L-glutamate degradation II in an organism or community that the file does not name
Subsystem of SRR22360833_bin.1 (ParkinsonLab/Chicken_microbiome), a genome-scale metabolic model of an organism or community that the file does not name. It holds 7 reactions and 1 gene.

1. L-Aspartate:2-oxoglutarate aminotransferase, EC 2.6.1.1
   2-Oxoglutarate + L-Aspartate <=> L-Glutamate + Oxaloacetate  (cytosol)
   Genes: k141_30876_91_1275

2. L-Phenylalanine:2-oxoglutarate aminotransferase, EC 2.6.1.1, 2.6.1.57, 2.6.1.27
   2-Oxoglutarate + L-Phenylalanine <=> L-Glutamate + Phenylpyruvate  (cytosol)
   Genes: k141_30876_91_1275

3. L-Tyrosine:2-oxoglutarate aminotransferase, EC 2.6.1.1
   2-Oxoglutarate + L-Tyrosine <=> L-Glutamate + p-hydroxyphenylpyruvate  (cytosol)
   Genes: k141_30876_91_1275

4. L-Cysteine:2-oxoglutarate aminotransferase, EC 2.6.1.1
   2-Oxoglutarate + L-Cysteine <=> L-Glutamate + Mercaptopyruvate  (cytosol)
   Genes: k141_30876_91_1275

5. L-Cysteate:2-oxoglutarate aminotransferase, EC 2.6.1.1
   2-Oxoglutarate + L-Cysteate <=> L-Glutamate + 3-Sulfopyruvate  (cytosol)
   Genes: k141_30876_91_1275

6. 3-Sulfino-L-alanine:2-oxoglutarate aminotransferase, EC 2.6.1.1
   2-Oxoglutarate + 3-Sulfinoalanine <=> L-Glutamate + 3-Sulfinopyruvate  (cytosol)
   Genes: k141_30876_91_1275

7. L-erythro-4-Hydroxyglutamate:2-oxoglutarate aminotransferase, EC 2.6.1.1
   2-Oxoglutarate + (2S,4R)-2-amino-4-hydroxypentanedioate <=> L-Glutamate + (2R)-2-hydroxy-4-oxopentanedioate  (cytosol)
   Genes: k141_30876_91_1275